# Lysine biosynthesis - Brucella melitensis ATCC 23457
KEGG pathway bmi00300
Organism: Brucella melitensis ATCC 23457 (Prokaryotes > Bacteria > Alphaproteobacteria > Brucella)
Derived from the reference map by orthology, which does not show that the pathway is active here.
Class: Metabolism > Amino acid metabolism

Lysine biosynthesis, succinyl-DAP pathway, aspartate => lysine (module M00016, complete in this genome)
1) L-Aspartate => 4-Phospho-L-aspartate. ATP + L-Aspartate <=> ADP + 4-Phospho-L-aspartate (R00480, EC 2.7.2.4). Catalysed by aspartate kinase: BMEA_A1925.
2) 4-Phospho-L-aspartate => L-Aspartate 4-semialdehyde. L-Aspartate 4-semialdehyde + Orthophosphate + NADP+ <=> 4-Phospho-L-aspartate + NADPH + H+ (R02291, EC 1.2.1.11). Catalysed by aspartate-semialdehyde dehydrogenase: asd (BMEA_B0866).
3) L-Aspartate 4-semialdehyde => (2S,4S)-4-Hydroxy-2,3,4,5-tetrahydrodipicolinate. L-Aspartate 4-semialdehyde + Pyruvate <=> (2S,4S)-4-Hydroxy-2,3,4,5-tetrahydrodipicolinate + H2O (R10147, EC 4.3.3.7). Catalysed by 4-hydroxy-tetrahydrodipicolinate synthase: dapA (BMEA_A0683), BMEA_B0384.
4) (2S,4S)-4-Hydroxy-2,3,4,5-tetrahydrodipicolinate => 2,3,4,5-Tetrahydrodipicolinate. 2,3,4,5-Tetrahydrodipicolinate + NAD+ + H2O <=> (2S,4S)-4-Hydroxy-2,3,4,5-tetrahydrodipicolinate + NADH + H+ (R04198, EC 1.17.1.8). Catalysed by 4-hydroxy-tetrahydrodipicolinate reductase: dapB (BMEA_B1036). Alternatively: 2,3,4,5-Tetrahydrodipicolinate + NADP+ + H2O <=> (2S,4S)-4-Hydroxy-2,3,4,5-tetrahydrodipicolinate + NADPH + H+ (R04199, EC 1.17.1.8). Catalysed by 4-hydroxy-tetrahydrodipicolinate reductase: dapB.
5) 2,3,4,5-Tetrahydrodipicolinate => N-Succinyl-2-L-amino-6-oxoheptanedioate. Succinyl-CoA + 2,3,4,5-Tetrahydrodipicolinate + H2O <=> CoA + N-Succinyl-2-L-amino-6-oxoheptanedioate (R04365, EC 2.3.1.117). Catalysed by 2,3,4,5-tetrahydropyridine-2,6-dicarboxylate N-succinyltransferase: dapD (BMEA_B1014).
6) N-Succinyl-2-L-amino-6-oxoheptanedioate <=> N-Succinyl-LL-2,6-diaminoheptanedioate. N-Succinyl-LL-2,6-diaminoheptanedioate + 2-Oxoglutarate <=> N-Succinyl-2-L-amino-6-oxoheptanedioate + L-Glutamate (R04475, EC 2.6.1.17). Catalysed by acetylornithine/N-succinyldiaminopimelate aminotransferase: argD (BMEA_A0336).
7) N-Succinyl-LL-2,6-diaminoheptanedioate => LL-2,6-Diaminoheptanedioate. N-Succinyl-LL-2,6-diaminoheptanedioate + H2O <=> Succinate + LL-2,6-Diaminoheptanedioate (R02734, EC 3.5.1.18). Catalysed by succinyl-diaminopimelate desuccinylase: dapE (BMEA_B1016).
8) LL-2,6-Diaminoheptanedioate <=> meso-2,6-Diaminoheptanedioate (R02735, EC 5.1.1.7). Catalysed by diaminopimelate epimerase: dapF (BMEA_A1989).
9) meso-2,6-Diaminoheptanedioate => L-Lysine. meso-2,6-Diaminoheptanedioate <=> L-Lysine + CO2 (R00451, EC 4.1.1.20). Catalysed by diaminopimelate decarboxylase: lysA (BMEA_A2040).

Further reactions
* meso-2,6-Diaminoheptanedioate => UDP-N-acetylmuramoyl-L-alanyl-gamma-D-glutamyl-meso-2,6-diaminopimelate. ATP + UDP-N-acetylmuramoyl-L-alanyl-D-glutamate + meso-2,6-Diaminoheptanedioate <=> ADP + Orthophosphate + UDP-N-acetylmuramoyl-L-alanyl-gamma-D-glutamyl-meso-2,6-diaminopimelate (R02788, EC 6.3.2.13). Catalysed by UDP-N-acetylmuramoyl-L-alanyl-D-glutamate--2,6-diaminopimelate ligase: murE (BMEA_A1484).
* UDP-N-acetylmuramoyl-L-alanyl-gamma-D-glutamyl-meso-2,6-diaminopimelate => UDP-N-acetylmuramoyl-L-alanyl-D-glutamyl-6-carboxy-L-lysyl-D-alanyl-D-alanine. ATP + UDP-N-acetylmuramoyl-L-alanyl-gamma-D-glutamyl-meso-2,6-diaminopimelate + D-Alanyl-D-alanine <=> ADP + Orthophosphate + UDP-N-acetylmuramoyl-L-alanyl-D-glutamyl-6-carboxy-L-lysyl-D-alanyl-D-alanine (R04617, EC 6.3.2.10). Catalysed by UDP-N-acetylmuramoyl-tripeptide--D-alanyl-D-alanine ligase: murF (BMEA_A1483).
* L-Homoserine <=> L-Aspartate 4-semialdehyde. L-Homoserine + NAD+ <=> L-Aspartate 4-semialdehyde + NADH + H+ (R01773, EC 1.1.1.3). Catalysed by homoserine dehydrogenase: BMEA_A1320.
* L-Homoserine <=> L-Aspartate 4-semialdehyde. L-Homoserine + NADP+ <=> L-Aspartate 4-semialdehyde + NADPH + H+ (R01775, EC 1.1.1.3). Catalysed by homoserine dehydrogenase: BMEA_A1320.

Modules complete in this genome
* Lysine biosynthesis, succinyl-DAP pathway, aspartate => lysine (M00016)
